Inositol phosphate metabolism in Clostridium tyrobutyricum DSM 2637
Subsystem of AGORA2 Clostridium tyrobutyricum DSM 2637, a genome-scale metabolic model of Clostridium tyrobutyricum DSM 2637, version 2.01. It holds 7 reactions and 9 genes.

1. inositol 2 dehydrogenase (INS2D), EC 1.1.1.18
   myo-inositol + Nicotinamide adenine dinucleotide => 2-Inosose + proton + Nicotinamide adenine dinucleotide - reduced  (cytosol)
   Genes: g.207086.CDS.2233

2. 2-Inosose dehydratase (2INSD), EC 4.2.1.44
   2-Inosose => D-2,3-Diketo 4-deoxy-epi-inositol + Water  (cytosol)
   Genes: g.207086.CDS.1736

3. D-2,3-Diketo 4-deoxy-epi-inositol dehydratase (DKDID), EC 3.7.1
   D-2,3-Diketo 4-deoxy-epi-inositol + Water => 2-deoxy-5-keto-D-gluconic acid + proton  (cytosol)
   Genes: g.207086.CDS.1510 or g.207086.CDS.1176 or g.207086.CDS.1623

4. 5-deoxy-glucuronate isomerase (EC 5.3.1.-) (5DGCLURI), EC 5.3.1.30
   5-Deoxy glucuronic acid <=> 2-deoxy-5-keto-D-gluconic acid  (cytosol)
   Genes: g.207086.CDS.1812 or g.207086.CDS.1989

5. 2-Deoxy-5-Keto-D-gluconate kinase (D5KGK), EC 2.7.1.92
   ATP + 2-deoxy-5-keto-D-gluconic acid => ADP + 6-phosphonato-5-dehydro-2-deoxy-D-gluconate(3-) + proton  (cytosol)
   Genes: (g.207086.CDS.1812 or g.207086.CDS.1989) and g.207086.CDS.1122

6. 2-Deoxy-5-keto-D-gluconate 6-phosphate aldolase (D5KGPA), EC 4.1.2.29
   6-phosphonato-5-dehydro-2-deoxy-D-gluconate(3-) => Dihydroxyacetone phosphate + 3-oxopropanoate  (cytosol)
   Genes: g.207086.CDS.1061

7. D-2,3-Dikety 4-deoxy-epi-inisitol dehydratase (DKDID2), EC 3.7.1.22
   D-2,3-Diketo 4-deoxy-epi-inositol + Water => 5-Deoxy glucuronic acid + proton  (cytosol)
   Genes: g.207086.CDS.1510 or g.207086.CDS.1176 or g.207086.CDS.1623

Genes: g.207086.CDS.1736, g.207086.CDS.1812, g.207086.CDS.1989, g.207086.CDS.1122, g.207086.CDS.1061, g.207086.CDS.1510, g.207086.CDS.1176, g.207086.CDS.1623, g.207086.CDS.2233